Pentose phosphate pathway in Brucella melitensis bv. 1 str. 16M
Subsystem of KBase model GCF_000007125.1, a genome-scale metabolic model of Brucella melitensis bv. 1 str. 16M. It holds 15 reactions and 16 genes.
The model file names no subsystems; reactions are grouped by the subsystem or pathway that their identifiers have in BiGG, VMH, KEGG or MetaCyc, so a group may be only a fragment of its pathway.

1. ATP:D-ribose 5-phosphotransferase (rxn00772_c0), EC 2.7.1.15
   ATP + D-Ribose <-> ADP + H+ + ribose-5-phosphate  (cytosol)
   Genes: rbsK

2. D-ribose-5-phosphate aldose-ketose-isomerase (rxn00777_c0), EC 5.3.1.6
   ribose-5-phosphate <-> D-Ribulose5-phosphate  (cytosol)
   Genes: rpiA or derI

3. D-Ribulose-5-phosphate 3-epimerase (rxn01116_c0), EC 5.1.3.1
   D-Ribulose5-phosphate <-> D-Xylulose5-phosphate  (cytosol)
   Genes: rpe

4. D-Xylulose 5-phosphate D-glyceraldehyde-3-phosphate-lyase (adding phosphate; acetyl-phosphate-forming) (rxn01187_c0), EC 4.1.2.22, 4.1.2.9
   Phosphate + D-Xylulose5-phosphate -> H2O + Glyceraldehyde3-phosphate + Acetylphosphate  (cytosol)
   Genes: BME_RS14505

5. 2-dehydro-3-deoxy-D-gluconate-6-phosphate D-glyceraldehyde-3-phosphate-lyase (rxn03884_c0), EC 4.1.2.-, 4.1.2.14
   2-Keto-3-deoxy-6-phosphogluconate <-> Pyruvate + Glyceraldehyde3-phosphate  (cytosol)
   Genes: BME_RS10240

6. sedoheptulose-7-phosphate:D-glyceraldehyde-3-phosphate glyceronetransferase (rxn01333_c0), EC 2.2.1.2
   Glyceraldehyde3-phosphate + Sedoheptulose7-phosphate <-> D-fructose-6-phosphate + D-Erythrose4-phosphate  (cytosol)
   Genes: fsa

7. Sedoheptulose-7-phosphate:D-glyceraldehyde-3-phosphate glycolaldehyde transferase (rxn01200_c0), EC 2.2.1.1
   Glyceraldehyde3-phosphate + Sedoheptulose7-phosphate <-> ribose-5-phosphate + D-Xylulose5-phosphate  (cytosol)
   Genes: tkt

8. ATP:D-ribose-5-phosphate diphosphotransferase (rxn00770_c0), EC 2.7.6.1
   ATP + ribose-5-phosphate <-> AMP + H+ + PRPP  (cytosol)
   Genes: BME_RS02415

9. ATP:2-dehydro-3-deoxy-D-gluconate 6-phosphotransferase (rxn01123_c0), EC 2.7.1.178, 2.7.1.45
   ATP + 2-keto-3-deoxygluconate <-> ADP + H+ + 2-Keto-3-deoxy-6-phosphogluconate  (cytosol)
   Genes: BME_RS05555

10. Deoxyribokinase (rxn01987_c0), EC 2.7.1.15
   ADP + H+ + deoxyribose-5-phosphate <-> ATP + Thyminose  (cytosol)
   Genes: rbsK

11. beta-D-Glucose-6-phosphate:NADP+ 1-oxoreductase (rxn01975_c0), EC 1.1.1.49
   NADP + beta-D-Glucose 6-phosphate <-> NADPH + H+ + 6-phospho-D-glucono-1-5-lactone  (cytosol)
   Genes: zwf

12. 6-Phospho-D-glucono-1,5-lactone lactonohydrolase (rxn01476_c0), EC 3.1.1.31
   H2O + 6-phospho-D-glucono-1-5-lactone -> H+ + 6-Phospho-D-gluconate  (cytosol)
   Genes: pgl

13. 6-Phospho-D-gluconate hydro-lyase(2-dehydro-3-deoxy-6-phospho-D-gluconate-forming) (rxn01477_c0), EC 4.2.1.12
   6-Phospho-D-gluconate -> H2O + 2-Keto-3-deoxy-6-phosphogluconate  (cytosol)
   Genes: edd

14. 6-Phospho-D-gluconate:NADP+ 2-oxidoreductase (decarboxylating) (rxn01115_c0), EC 1.1.1.351, 1.1.1.44
   NADP + 6-Phospho-D-gluconate -> NADPH + CO2 + D-Ribulose5-phosphate  (cytosol)
   Genes: gndA

15. D-Glucono-1,5-lactone lactonohydrolase (rxn01107_c0), EC 3.1.1.17
   H2O + Gluconolactone -> H+ + GLCN  (cytosol)
   Genes: BME_RS11165 and BME_RS09880

Genes: BME_RS10240, rpiA, derI, rbsK, edd, BME_RS05555, rpe, pgl, fsa, BME_RS02415, gndA, BME_RS14505, tkt, zwf, BME_RS11165, BME_RS09880